Limonene and pinene degradation in Xenorhabdus bovienii (strain SS-2004)
Subsystem of Path2Models BMID000000141871, a genome-scale metabolic model of Xenorhabdus bovienii (strain SS-2004). It holds 2 reactions and 3 genes.
The model assigns no subsystems; reactions are grouped by the KEGG pathway of their KEGG reaction, so a group may be only a fragment of its pathway. Arrows are two-way because the pipeline did not curate directions.

1. trans-2-Methyl-5-isopropylhexa-2,5-dienoyl-CoA hydro-lyase (MNXR4971_i), EC 4.2.1.17
   3-Hydroxy-2,6-dimethyl-5-methylene-heptanoyl-CoA <-> trans-2-Methyl-5-isopropylhexa-2,5-dienoyl-CoA + H2O  (intracellular)
   Genes: XBJ1_0122 or XBJ1_0517 or XBJ1_2992

2. cis-2-Methyl-5-isopropylhexa-2,5-dienoyl-CoA hydro-lyase (MNXR1023_i), EC 4.2.1.17
   3-Hydroxy-2,6-dimethyl-5-methylene-heptanoyl-CoA <-> cis-2-Methyl-5-isopropylhexa-2,5-dienoyl-CoA + H2O  (intracellular)
   Genes: XBJ1_0122 or XBJ1_0517 or XBJ1_2992